SRR9220317.asm1 (Gibbons-Lab/2021_microbiome_course_data): Lysine metabolism
Organism: an organism or community that the file does not name
5 reactions and 3 genes.
The model file names no subsystems; reactions are grouped by the subsystem or pathway that their identifiers have in BiGG, VMH, KEGG or MetaCyc, so a group may be only a fragment of its pathway.

1. L-aminoadipate-semialdehyde dehydrogenase (NADH) (AASAD3), EC 1.2.1.31
   L 2 Aminoadipate 6 semialdehyde + H2O + NAD+ -> L 2 Aminoadipate + 2 H+ + NADH  (cytosol)

2. 2 aminoadipate transaminase (AATA), EC 2.6.1.39
   2 Oxoadipate + L-Glutamate <-> L 2 Aminoadipate + 2-Oxoglutarate  (cytosol)
   Genes: k141_7_173 or k141_8_9

3. Glutaryl-CoA synthetase (GLCOAS), EC 6.2.1.6
   ATP + CoA + Glutarate -> ADP + Glutaryl-CoA mitochondria + Phosphate  (cytosol)
   Genes: k141_7_205

4. Glutaryl CoAdihydrolipoamide S succinyltransferase (GLCOASYNT), EC 2.3.1.61
   S-Glutaryldihydrolipoamide + CoA <-> Dihydrolipoamide + Glutaryl-CoA mitochondria  (cytosol)

5. 2 Oxoadipatelipoamde 2 oxidoreductase decarboxylating and acceptor succinylating (OXOADLR), EC 1.2.4.2
   2 Oxoadipate + H+ + Lipoamide -> S-Glutaryldihydrolipoamide + CO2  (cytosol)

Genes: k141_7_173, k141_8_9, k141_7_205